Squalene and cholesterol synthesis in Escherichia coli 3 3884
Subsystem of AGORA2 Escherichia coli 3 3884, a genome-scale metabolic model of Escherichia coli 3 3884, version 2.01. It holds 4 reactions and 7 genes.

1. Diphosphomevalonate Decarboxylase, Cytosol
   (R)-5-Diphosphomevalonate + ATP => ADP + Carbon dioxide + Isopentenyl diphosphate + hydrogenphosphate  (cytosol)
   Genes: WP_000137657.1

2. Isopentenyl-Diphosphate D-Isomerase, EC 5.3.3.2
   Isopentenyl diphosphate <=> Dimethylallyl diphosphate  (cytosol)
   Genes: EC33884_RS21200 or WP_001192804.1

3. (2E,6E)-farnesyl-diphosphate diphosphate-lyase(alpha-farnesene-forming)
   Farnesyl diphosphate <=> alpha-Farnesene + Diphosphate  (cytosol)
   Genes: EC33884_RS18460 or WP_000918470.1

4. Mevalonate Kinase (ATP) Cytosol
   ATP + (R)-mevalonate => (R)-5-phosphonatomevalonate(3-) + ADP + proton  (cytosol)
   Genes: EC33884_RS18560 or WP_001219320.1